kegg_model (ArnaudBelcour/kegg2bipartitegraph): Meromycolic acid biosynthesis, initiation and elongation FAS II (KasA)
Organism: an organism or community that the file does not name
15 reactions and 28 genes.

reaction | equation | compartment | EC | gene rule | PMID
ultra-long-chain-mono-unsaturated-(3R)-3-hydroxyacyl-[acyl-carrier protein] hydro-lyase (ultra-long-chain mono-unsaturated trans-2-enoyl-[acyl-carrier protein]-forming) | Ultra-long-chain mono-unsaturated (3R)-3-hydroxyacyl-[acyl-carrier protein] -> Ultra-long-chain mono-unsaturated trans-2-enoyl-[acyl-carrier protein] + H2O | cytosol | - | K27071 or K27072 or K27689 | -
long-chain-acyl-[acyl-carrier protein]:NAD+ oxidoreductase | Long-chain acyl-[acyl-carrier protein] + NAD+ -> Long-chain trans-2-enoyl-[acyl-carrier protein] + NADH + H+ | cytosol | - | K11611 | -
ultra-long-chain-mono-unsaturated-(3R)-3-hydroxyacyl-[acyl-carrier protein]:NADP+ oxidoreductase | Ultra-long-chain mono-unsaturated (3R)-3-hydroxyacyl-[acyl-carrier protein] + NADP+ -> Ultra-long-chain mono-unsaturated 3-oxo-fatty acyl-[acyl-carrier protein] + NADPH + H+ | cytosol | - | K11610 | -
long-chain-(3R)-3-hydroxyacyl-[acyl-carrier protein] hydro-lyase (long-chain trans-2-enoyl-[acyl-carrier protein]-forming) | Long-chain (3R)-3-hydroxyacyl-[acyl-carrier protein] -> Long-chain trans-2-enoyl-[acyl-carrier protein] + H2O | cytosol | - | K27071 or K27072 or K27689 | -
very-long-chain-acyl-[acyl-carrier protein]:NAD+ oxidoreductase | Very-long-chain acyl-[acyl-carrier protein] + NAD+ -> Very-long-chain trans-2-enoyl-[acyl-carrier protein] + NADH + H+ | cytosol | - | K11611 | -
acetyl-CoA:carbon-dioxide ligase (ADP-forming) | ATP + Acetyl-CoA + HCO3- -> ADP + Orthophosphate + Malonyl-CoA | cytosol | - | K01946 or K01961 or K01962 or K01963 or K01964 or K02160 or K11262 or K11263 or K15036 or K15037 or K18472 or K18603 or K18604 or K18605 or K19312 or K22568 | -
malonyl-CoA:[acyl-carrier-protein] S-malonyltransferase | Malonyl-CoA + Acyl-carrier protein -> CoA + Malonyl-[acyl-carrier protein] | cytosol | - | K00645 or K00665 or K00668 or K11533 or K13935 | -
long-chain-acyl-[acyl-carrier protein]:malonyl-[acyl-carrier protein] C-acyltransferase (decarboxylating) | Long-chain acyl-[acyl-carrier protein] + Malonyl-[acyl-carrier protein] -> Long-chain 3-oxoacyl-[acyl-carrier protein] + CO2 + Acyl-carrier protein | cytosol | - | K11609 | -
long-chain-acyl-CoA:malonyl-[acyl-carrier protein] C-acyltransferase | Long-chain acyl-CoA + Malonyl-[acyl-carrier protein] -> Long-chain 3-oxoacyl-[acyl-carrier protein] + CoA + CO2 | cytosol | - | K11608 | -
ultra-long-chain-mono-unsaturated-acyl-[acyl-carrier protein]:malonyl-[acyl-carrier protein] C-acyltransferase (decarboxylating) | Ultra-long-chain mono-unsaturated acyl-[acyl-carrier protein] + Malonyl-[acyl-carrier protein] -> Ultra-long-chain mono-unsaturated 3-oxo-fatty acyl-[acyl-carrier protein] + CO2 + Acyl-carrier protein | cytosol | - | K11609 | -
very-long-chain-acyl-[acyl-carrier protein]:malonyl-[acyl-carrier protein] C-acyltransferase (decarboxylating) | Very-long-chain acyl-[acyl-carrier protein] + Malonyl-[acyl-carrier protein] -> Very-long-chain 3-oxoacyl-[acyl-carrier protein] + CO2 + Acyl-carrier protein | cytosol | - | K11609 | -
very-long-chain-(3R)-3-hydroxyacyl-[acyl-carrier protein]:NADP+ oxidoreductase | Very-long-chain (3R)-3-hydroxyacyl-[acyl-carrier protein] + NADP+ -> Very-long-chain 3-oxoacyl-[acyl-carrier protein] + NADPH + H+ | cytosol | - | K11610 | -
very-long-chain-(3R)-3-hydroxyacyl-[acyl-carrier protein] hydro-lyase (very-long-chain trans-2-enoyl-[acyl-carrier protein]-forming) | Very-long-chain (3R)-3-hydroxyacyl-[acyl-carrier protein] -> Very-long-chain trans-2-enoyl-[acyl-carrier protein] + H2O | cytosol | - | K27071 or K27072 or K27689 | -
long-chain-(3R)-3-hydroxyacyl-[acyl-carrier protein]:NADP+ oxidoreductase | Long-chain (3R)-3-hydroxyacyl-[acyl-carrier protein] + NADP+ -> Long-chain 3-oxoacyl-[acyl-carrier protein] + NADPH + H+ | cytosol | - | K11610 | -
ultra-long-chain-mono-unsaturated-acyl-[acyl-carrier protein]:NAD+ oxidoreductase | Ultra-long-chain mono-unsaturated acyl-[acyl-carrier protein] + NAD+ -> Ultra-long-chain mono-unsaturated trans-2-enoyl-[acyl-carrier protein] + NADH + H+ | cytosol | - | K11611 | -

Genes: K27071, K27072, K27689, K11609, K11608, K00645, K00665, K00668, K11533, K13935, K11611, K11610, K01946, K01961, K01962, K01963, K01964, K02160, K11262, K11263, K15036, K15037, K18472, K18603, K18604, K18605, K19312, K22568